Propanoate metabolism in Gordonia polyisoprenivorans (strain DSM 44266 / VH2)
Subsystem of Path2Models BMID000000140683, a genome-scale metabolic model of Gordonia polyisoprenivorans (strain DSM 44266 / VH2). It holds 25 reactions and 65 genes.
The model assigns no subsystems; reactions are grouped by the KEGG pathway of their KEGG reaction, so a group may be only a fragment of its pathway. Arrows are two-way because the pipeline did not curate directions.

1. Acetyl-CoA:acetyl-CoA C-acetyltransferase (MNXR341_i), EC 2.3.1.16, 2.3.1.9
   CoA + acetoacetyl-CoA(4-) <-> 2 acetyl-CoA(4-)  (intracellular)
   Genes: GPOL_RS00445 [GPOL_c00880] or GPOL_RS02715 [GPOL_c05460] or GPOL_RS02980 [GPOL_c05990] or GPOL_RS07460 [GPOL_c14950] or GPOL_RS09195 [GPOL_c18410] or GPOL_RS19530 [GPOL_c38960] or GPOL_RS20245 [GPOL_c40330] or GPOL_RS21475 [GPOL_c42790] or GPOL_RS21495 [GPOL_c42830] or GPOL_RS21670 [GPOL_c43180] or GPOL_RS22830 [GPOL_c45480]

2. 3-Oxopropanoate:NAD+ oxidoreductase (decarboxylating, CoA-acetylating) (MNXR3607_i), EC 1.2.1.-, 1.2.1.18, 1.2.1.27
   CoA + 3-oxopropanoate + NAD(+) <-> NADH(2-) + CO(2) + acetyl-CoA(4-)  (intracellular)
   Genes: GPOL_RS04420 [GPOL_c08850] or GPOL_RS17435 [GPOL_c34780] or GPOL_RS18790 [GPOL_c37490]

3. 3-Oxopropanoate:NADP+ oxidoreductase (decarboxylating, CoA-acetylating) (MNXR5704_i), EC 1.2.1.-, 1.2.1.18
   CO(2) + acetyl-CoA(4-) + NADPH <-> CoA + 3-oxopropanoate + NADP(+)  (intracellular)
   Genes: GPOL_RS04420 [GPOL_c08850] or GPOL_RS17435 [GPOL_c34780] or GPOL_RS18790 [GPOL_c37490]

4. beta-alanine:2-oxoglutarate aminotransferase (MNXR32735_i), EC 2.6.1.19, 2.6.1.55
   3-oxopropanoate + L-glutamate <-> beta-alanine zwitterion + 2-oxoglutarate  (intracellular)
   Genes: GPOL_RS04415 [GPOL_c08840] or GPOL_RS22085 [GPOL_c44010] or MetaCyc_GJWY_4392_MONOMER or MetaCyc_GJWY_1067_MONOMER

5. L-Alanine:3-oxopropanoate aminotransferase (MNXR738_i), EC 2.6.1.18
   3-oxopropanoate + L-alanine zwitterion <-> beta-alanine zwitterion + pyruvate  (intracellular)
   Genes: GPOL_RS04415 [GPOL_c08840] or GPOL_RS22085 [GPOL_c44010]

6. (2S,3R)-3-hydroxybutane-1,2,3-tricarboxylate pyruvate-lyase (succinate-forming) (MNXR3442_i), EC 4.1.3.30
   pyruvate + succinate(2-) <-> (2S,3R)-3-hydroxybutane-1,2,3-tricarboxylate  (intracellular)
   Genes: prpB [GPOL_c17030] or MetaCyc_GJWY_1700_MONOMER

7. (2S,3R)-3-Hydroxybutane-1,2,3-tricarboxylate hydro-lyase (MNXR3548_i), EC 4.2.1.99
   (2S,3R)-3-hydroxybutane-1,2,3-tricarboxylate <-> (Z)-but-2-ene-1,2,3-tricarboxylate + H2O  (intracellular)

8. 2-Hydroxybutane-1,2,3-tricarboxylate hydro-lyase (MNXR3440_i), EC 4.2.1.79
   (2R,3S)-2-methylcitrate <-> (Z)-but-2-ene-1,2,3-tricarboxylate + H2O  (intracellular)
   Genes: prpD [GPOL_c17020]

9. 3-oxopropanoate:NADP+ oxidoreductase (CoA-malonylating) (MNXR8994_i), EC 1.2.1.-, 1.2.1.18, 1.2.1.75
   H(+) + malonyl-CoA(5-) + NADPH <-> CoA + 3-oxopropanoate + NADP(+)  (intracellular)
   Genes: GPOL_RS04420 [GPOL_c08850] or GPOL_RS17435 [GPOL_c34780] or GPOL_RS18790 [GPOL_c37490]

10. Acetyl-CoA:carbon-dioxide ligase (ADP-forming) (MNXR358_i), EC 6.4.1.2
   H(+) + malonyl-CoA(5-) + ADP + phosphate <-> acetyl-CoA(4-) + ATP + bicarbonate  (intracellular)
   Genes: GPOL_RS00425 [GPOL_c00840] or GPOL_RS00430 [GPOL_c00850] or GPOL_RS19195 [GPOL_c38300] or GPOL_RS05950 [GPOL_c11970] or GPOL_RS08600 [GPOL_c17230]

11. Propanoyl-CoA:carbon-dioxide ligase (ADP-forming) (MNXR4384_i), EC 6.4.1.3
   H(+) + (S)-methylmalonyl-CoA(5-) + ADP + phosphate <-> ATP + bicarbonate + propionyl-CoA(4-)  (intracellular)
   Genes: GPOL_RS08640 [GPOL_c17300] or GPOL_RS18495 [GPOL_c36900]

12. (S)-Methylmalonate semialdehyde:NAD+ oxidoreductase (CoA-propanoylating) (MNXR3609_i), EC 1.2.1.27
   CoA + NAD(+) + (S)-methylmalonate semialdehyde <-> NADH(2-) + CO(2) + propionyl-CoA(4-)  (intracellular)
   Genes: GPOL_RS04420 [GPOL_c08850] or GPOL_RS17435 [GPOL_c34780] or GPOL_RS18790 [GPOL_c37490]

13. 3-Oxopropanoate:NAD+ oxidoreductase (decarboxylating, CoA-acetylating) (MNXR15324_i), EC 1.2.1.18
   H(+) + NADH(2-) + (R)-methylmalonyl-CoA(5-) <-> CoA + NAD(+) + (S)-methylmalonate semialdehyde  (intracellular)
   Genes: GPOL_RS04420 [GPOL_c08850] or GPOL_RS17435 [GPOL_c34780] or GPOL_RS18790 [GPOL_c37490]

14. 2-Hydroxybutyrate:NAD+ oxidoreductase (MNXR96_i), EC 1.1.1.27
   H(+) + NADH(2-) + 2-oxobutanoate <-> 2-hydroxybutyrate + NAD(+)  (intracellular)
   Genes: GPOL_RS19135 [GPOL_c38180]

15. Propane-1,3-diol:NAD+ 1-oxidoreductase (MNXR15038_i), EC 1.1.1.1, 1.1.1.202
   H(+) + NADH(2-) + propanal <-> propan-1-ol + NAD(+)  (intracellular)
   Genes: MetaCyc_GJWY_235_MONOMER or MetaCyc_GJWY_295_MONOMER or MetaCyc_GJWY_4876_MONOMER or MetaCyc_GJWY_4918_MONOMER or MetaCyc_GJWY_264_MONOMER or MetaCyc_GJWY_555_MONOMER or MetaCyc_GJWY_603_MONOMER or MetaCyc_GJWY_2525_MONOMER or MetaCyc_GJWY_2885_MONOMER or MetaCyc_GJWY_3426_MONOMER

16. propanoyl-CoA:phosphate propanoyltransferase (MNXR4501_i), EC 2.3.1.8, 2.3.1.n10
   CoA + propanoyl phosphate <-> propionyl-CoA(4-) + phosphate  (intracellular)
   Genes: pta [GPOL_c06360]

17. Propionyladenylate:CoA propionyltransferase (MNXR5630_i), EC 6.2.1.1, 6.2.1.17
   H(+) + AMP + propionyl-CoA(4-) <-> CoA + propanoyl-AMP(1-)  (intracellular)
   Genes: GPOL_RS16750 [GPOL_c33380] or GPOL_RS01255 [GPOL_c02530] or acs [GPOL_c07410] or GPOL_RS20985 [GPOL_c41810]

18. ATP:propanoate adenylyltransferase (MNXR5887_i), EC 2.8.3.1, 6.2.1.1, 6.2.1.17
   H(+) + ATP + propionate <-> diphosphate(3-) + propanoyl-AMP(1-)  (intracellular)
   Genes: GPOL_RS16750 [GPOL_c33380] or GPOL_RS01255 [GPOL_c02530] or acs [GPOL_c07410] or GPOL_RS20985 [GPOL_c41810]

19. 3-Hydroxypropionyl-CoA hydro-lyase (MNXR4458_i), EC 4.2.1.116, 4.2.1.17
   H2O + acryloyl-CoA(4-) <-> 3-hydroxypropanoyl-CoA(4-)  (intracellular)
   Genes: GPOL_RS25725 [GPOL_174p01070] or GPOL_RS02720 [GPOL_c05470] or GPOL_RS03595 [GPOL_c07190] or GPOL_RS06755 [GPOL_c13550] or GPOL_RS12620 [GPOL_c25210] or GPOL_RS15370 [GPOL_c30630] or GPOL_RS18485 [GPOL_c36880] or GPOL_RS19610 [GPOL_c39120] or GPOL_RS20215 [GPOL_c40270] or GPOL_RS20550 [GPOL_c40940] or GPOL_RS21450 [GPOL_c42740] or echA20 [GPOL_c43030] or GPOL_RS23475 [GPOL_c46770] or GPOL_RS23480 [GPOL_c46780]

20. R03158 (MNXR160_i), EC 3.1.2.4
   H(+) + CoA + 3-hydroxypropanoate <-> 3-hydroxypropanoyl-CoA(4-) + H2O  (intracellular)
   Genes: MetaCyc_GJWY_4669_MONOMER

21. ATP:propanoate phosphotransferase (MNXR4375_i), EC 2.7.2.1, 2.7.2.15
   ATP + propionate <-> propanoyl phosphate + ADP  (intracellular)
   Genes: GPOL_RS03180 [GPOL_c06370]

22. Succinate:CoA ligase (ADP-forming) (MNXR4958_i), EC 6.2.1.4, 6.2.1.5
   ADP + phosphate + succinyl-CoA(5-) <-> CoA + succinate(2-) + ATP  (intracellular)
   Genes: sucD [GPOL_c38360] or sucC [GPOL_c38370]

23. Succinate:CoA ligase (GDP-forming) (MNXR55927_i), EC 6.2.1.4
   H(+) + CoA + succinate(2-) + GTP <-> GDP(2-) + phosphate + succinyl-CoA(5-)  (intracellular)
   Genes: sucD [GPOL_c38360] or sucC [GPOL_c38370]

24. (R)-Methylmalonyl-CoA CoA-carbonylmutase (MNXR3604_i), EC 5.4.99.2
   succinyl-CoA(5-) <-> (R)-methylmalonyl-CoA(5-)  (intracellular)
   Genes: GPOL_RS11760 [GPOL_c23510] or scpA [GPOL_c23520]

25. Methylmalonyl-CoA epimerase (MNXR3601_i), EC 5.1.99.1
   (R)-methylmalonyl-CoA(5-) <-> (S)-methylmalonyl-CoA(5-)  (intracellular)
   Genes: mce [GPOL_c18400]